A KEGG organism pathway
Organism: Chlamydia trachomatis L1/1322/p2 (Prokaryotes > Bacteria > Chlamydiota > Chlamydia)
Genes are placed on KEGG's reference pathway by orthology. The organism may not use every step.

Reaction sequence 1 (genes listed for only part of it)
Step 1: D-Glucose 1-phosphate => UDP-glucose. Reaction R00289. No gene is listed for this step.
Step 2: UDP-glucose => Amylose. Reaction R00292. No gene is listed for this step.
Step 3: From the substrate of step 1: D-Glucose 1-phosphate => ADP-glucose. ATP + D-Glucose 1-phosphate <=> Diphosphate + ADP-glucose (R00948, EC 2.7.7.27). Catalysed by glucose-1-phosphate adenylyltransferase: L11322_00514.
Step 4: ADP-glucose => Amylose. ADP-glucose + Amylose <=> ADP + Amylose (R02421, EC 2.4.1.21). Catalysed by starch synthase: L11322_00846.
Step 5: Amylose <=> Starch (R02110, EC 2.4.1.18). Catalysed by 1,4-alpha-glucan branching enzyme: L11322_00925.

Further reactions
- Starch => Maltodextrin. Starch + n H2O <=> (n+1) Maltodextrin (R11261, EC 3.2.1.68). Catalysed by isoamylase: L11322_00044.
- Starch => D-Glucose 1-phosphate. Starch + Orthophosphate <=> Amylose + D-Glucose 1-phosphate (R02111, EC 2.4.1.1). Catalysed by glycogen phosphorylase: L11322_00254; 4-alpha-glucanotransferase: L11322_00088.
- D-Glucose 6-phosphate <=> D-Fructose 6-phosphate (R00771, EC 5.3.1.9). Catalysed by glucose-6-phosphate isomerase: L11322_00392.
- Maltose => D-Glucose + Amylose. Amylose + n D-Glucose <=> n Maltose (R05196, EC 2.4.1.25). Catalysed by 4-alpha-glucanotransferase: L11322_00088.

The pathway described above: Starch and sucrose metabolism - Chlamydia trachomatis L1/1322/p2
KEGG pathway ctrp00500
Class: Metabolism > Carbohydrate metabolism

Modules complete in this genome
- Glycogen biosynthesis, glucose-1P => glycogen/starch (M00854)
